SRR9222181.asm1 (Gibbons-Lab/2021_microbiome_course_data): Glycine and Serine Metabolism
Organism: an organism or community that the file does not name
12 reactions and 10 genes.
The model file names no subsystems; reactions are grouped by the subsystem or pathway that their identifiers have in BiGG, VMH, KEGG or MetaCyc, so a group may be only a fragment of its pathway.

- (S)-2-Hydroxyglutarate + NAD+ ⇌ 2-Oxoglutarate + H+ + NADH in the cytosol. (S)-alpha-hydroxyglutarate dehydrogenase (EC 1.1.1.272, 1.1.1.399), encoded by k141_643_93.
- ATP + (R)-Glycerate → D-Glycerate 2-phosphate + ADP + H+ in the cytosol. Glycerate kinase (EC 2.7.1.165, 2.7.1.31), encoded by k141_493_72.
- L-Aspartate 4-semialdehyde + H+ + NADH → L-Homoserine + NAD+ in the cytosol. Homoserine dehydrogenase  NADH   irreversible (EC 1.1.1.3), encoded by k141_434_13.
- 3-Phospho-D-glycerate + NAD+ → 3-Phosphohydroxypyruvate + H+ + NADH in the cytosol. Phosphoglycerate dehydrogenase (EC 1.1.1.95), encoded by k141_643_93.
- 3-Phosphohydroxypyruvate + L-Glutamate → 2-Oxoglutarate + O-Phospho-L-serine in the cytosol. Phosphoserine transaminase (EC 2.6.1.52), encoded by k141_157_96.
- H2O + O-Phospho-L-serine → Phosphate + L-Serine in the cytosol. Phosphoserine phosphatase (L-serine) (EC 3.1.3.3), encoded by k141_483_13.
- L-Serine + 5,6,7,8-Tetrahydrofolate ⇌ Glycine + H2O + 5,10-Methylenetetrahydrofolate in the cytosol. Glycine hydroxymethyltransferase, reversible (EC 2.1.2.1), encoded by k141_783_10.
- Acetyl-CoA + Glycine ⇌ L-2-Amino-3-oxobutanoate + CoA in the cytosol. Glycine C-acetyltransferase (EC 2.3.1.29, 2.3.1.37), no gene assigned.
- NADP+ + L-Serine ⇌ 2-Aminomalonate semialdehyde + H+ + NADPH in the cytosol. L-serine dehydrogenase (EC 1.1.1.276), encoded by k141_778_8.
- L-Serine → Ammonium + Pyruvate in the cytosol. L-serine deaminase (EC 4.3.1.15, 4.3.1.17, 4.3.1.19), encoded by k141_455_15 or k141_7_44.
- H2O + O2 + Sarcosine → Formaldehyde + Glycine + Hydrogen peroxide in the cytosol. Sarcosine oxidase (EC 1.5.3.1), encoded by k141_455_5.
- D-Serine → Ammonium + Pyruvate in the cytosol. D-serine deaminase (EC 4.3.1.18), encoded by k141_455_15.